Path2Models BMID000000140339: Dioxin degradation
Organism: Methanohalophilus mahii (strain ATCC 35705 / DSM 5219 / SLP)
1 reaction and 1 gene.
The model assigns no subsystems; reactions are grouped by the KEGG pathway of their KEGG reaction, so a group may be only a fragment of its pathway. Arrows are two-way because the pipeline did not curate directions.

reaction | equation | compartment | EC | gene rule | PMID
acetaldehyde:NAD+ oxidoreductase (CoA-acetylating) | H(+) + NADH(2-) + acetyl-CoA(4-) ⇌ CoA + acetaldehyde + NAD(+) | intracellular | 1.2.1.10 | MetaCyc_GHP5_174_MONOMER | -